Selenoamino acid metabolism in an organism or community that the file does not name
Subsystem of iCZ946 (ecunha1996/model_analysis), a genome-scale metabolic model of an organism or community that the file does not name. It holds 18 reactions and 18 genes.

- O-Acetyl-L-serine + Selenide <-> Acetate + 2 H+ + Selenocysteine in the chloroplast. O3-Acetyl-L-serine acetate-lyase (adding hydrogen sulfide), chloroplast (EC 2.5.1.47), encoded by (augustus_masked_Scaffold_13-abinit-gene-0.17) or (maker_Scaffold_1404-augustus-gene-0.24) or (maker_Scaffold_338-augustus-gene-0.67) or (maker_Scaffold_86-augustus-gene-0.117).
- O-Acetyl-L-homoserine + Selenocysteine -> Acetate + Selenocystathionine in the chloroplast. O-Acetylhomoserine succinate-lyase (adding cysteine), chloroplast (EC 2.5.1.48), encoded by maker_Scaffold_1860-snap-gene-0.39.
- H2O + Selenocystathionine -> H+ + Ammonium + Pyruvate + Selenohomocysteine in the chloroplast. Selenocystathionine L-homocysteine-lyase (deaminating), chloroplast (EC 4.4.1.8), encoded by maker_Scaffold_875-augustus-gene-0.232.
- H+ + O-Phospho-L-homoserine + Selenocysteine -> Phosphate + Selenocystathionine in the chloroplast. O-Phosphorylhomoserine succinate-lyase (adding cysteine), chloroplast (EC 2.5.1.48), encoded by maker_Scaffold_1860-snap-gene-0.39.
- Selenocysteine + O-Succinyl-L-homoserine -> Selenocystathionine + Succinate in the chloroplast. O-Succinyl-L-homoserine succinate-lyase (adding cysteine), chloroplast (EC 2.5.1.48), encoded by maker_Scaffold_1860-snap-gene-0.39.
- H2O + Se-Adenosylselenohomocysteine <-> Adenosine + H+ + Selenohomocysteine in the cytoplasm. Se-Adenosylselenohomocysteine hydrolase (EC 3.3.1.1), encoded by maker_Scaffold_1239-augustus-gene-0.42.
- 6 Reduced ferredoxin + 6 H+ + Selenite -> 6 Oxidized ferredoxin + 3 H2O + Selenide in the cytoplasm. Selenite:ferredoxin oxidoreductase, cytosol (EC 1.8.7.1), encoded by (maker_Scaffold_261-augustus-gene-0.39 and augustus_masked_Scaffold_10-abinit-gene-0.1) or (maker_Scaffold_261-augustus-gene-0.39 and maker_Scaffold_1065-augustus-gene-0.34).
- O-Acetyl-L-serine + Selenide <-> Acetate + 2 H+ + Selenocysteine in the cytoplasm. O3-Acetyl-L-serine acetate-lyase (adding hydrogen sulfide), cytosol (EC 2.5.1.47), encoded by (maker_Scaffold_732-augustus-gene-0.46) or (augustus_masked_Scaffold_13-abinit-gene-0.17) or (maker_Scaffold_1404-augustus-gene-0.24) or (maker_Scaffold_338-augustus-gene-0.67) or (maker_Scaffold_86-augustus-gene-0.117).
- O-Acetyl-L-homoserine + Selenocysteine -> Acetate + Selenocystathionine in the cytoplasm. O-Acetylhomoserine succinate-lyase (adding cysteine), cytosol (EC 2.5.1.48), encoded by maker_Scaffold_1860-snap-gene-0.39.
- H2O + Selenocystathionine -> H+ + Ammonium + Pyruvate + Selenohomocysteine in the cytoplasm. Selenocystathionine L-homocysteine-lyase (deaminating), cytosol (EC 4.4.1.8), encoded by maker_Scaffold_875-augustus-gene-0.232.
- H+ + O-Phospho-L-homoserine + Selenocysteine -> Phosphate + Selenocystathionine in the cytoplasm. O-Phosphorylhomoserine succinate-lyase (adding cysteine), cytosol (EC 2.5.1.48), encoded by maker_Scaffold_1860-snap-gene-0.39.
- H+ + Pyridoxine phosphate + Selenocysteine -> L-Alanine + Pyridoxal phosphate + Selenide in the cytoplasm. Selenocysteine reductase (EC 4.4.1.16), encoded by maker_Scaffold_116-augustus-gene-0.86.
- Selenocysteine + O-Succinyl-L-homoserine -> Selenocystathionine + Succinate in the cytoplasm. O-Succinyl-L-homoserine succinate-lyase (adding cysteine), cytosol (EC 2.5.1.48), encoded by maker_Scaffold_1860-snap-gene-0.39.
- 6 Reduced ferredoxin + 6 H+ + Selenite -> 6 Oxidized ferredoxin + 3 H2O + Selenide in the mitochondrion. Selenite:ferredoxin oxidoreductase, mitochondria (EC 1.8.7.1), encoded by maker_Scaffold_261-augustus-gene-0.39 and augustus_masked_Scaffold_47-abinit-gene-0.6.
- O-Acetyl-L-serine + Selenide <-> Acetate + 2 H+ + Selenocysteine in the mitochondrion. O3-Acetyl-L-serine acetate-lyase (adding hydrogen sulfide), mitochondria (EC 2.5.1.47), encoded by (augustus_masked_Scaffold_13-abinit-gene-0.17) or (maker_Scaffold_1404-augustus-gene-0.24) or (maker_Scaffold_338-augustus-gene-0.67) or (maker_Scaffold_86-augustus-gene-0.117).
- ATP + H2O + Selenide -> AMP + 2 H+ + Phosphate + Selenophosphate in the mitochondrion. selenide, water dikinase (EC 2.7.9.3), encoded by (snap_masked_Scaffold_1272-abinit-gene-0.3) or (maker_Scaffold_1272-snap-gene-0.4).
- Selenophosphate + L-Seryl-tRNA(Sec) -> Phosphate + L-Selenocysteinyl-tRNA(Sec) in the mitochondrion. Selenocysteine synthase (EC 2.9.1.1), encoded by maker_Scaffold_393-snap-gene-0.68.
- ATP + L-Serine + tRNA(Sec) -> AMP + H+ + Diphosphate + L-Seryl-tRNA(Sec) in the mitochondrion. selenocysteine---tRNA ligase (EC 6.1.1.11), encoded by (maker_Scaffold_792-snap-gene-0.34) or (maker_Scaffold_238-augustus-gene-0.41).

Genes: maker_Scaffold_1860-snap-gene-0.39, maker_Scaffold_732-augustus-gene-0.46, augustus_masked_Scaffold_13-abinit-gene-0.17, maker_Scaffold_1404-augustus-gene-0.24, maker_Scaffold_338-augustus-gene-0.67, maker_Scaffold_86-augustus-gene-0.117, maker_Scaffold_1239-augustus-gene-0.42, maker_Scaffold_116-augustus-gene-0.86, maker_Scaffold_875-augustus-gene-0.232, maker_Scaffold_261-augustus-gene-0.39, augustus_masked_Scaffold_10-abinit-gene-0.1, maker_Scaffold_1065-augustus-gene-0.34, augustus_masked_Scaffold_47-abinit-gene-0.6, maker_Scaffold_792-snap-gene-0.34, maker_Scaffold_238-augustus-gene-0.41, maker_Scaffold_393-snap-gene-0.68, snap_masked_Scaffold_1272-abinit-gene-0.3, maker_Scaffold_1272-snap-gene-0.4